Biosynthesis of nucleotide sugars - Sciurus carolinensis (gray squirrel)
KEGG pathway ncar01250
Organism: Sciurus carolinensis (gray squirrel) (Eukaryotes > Animals > Mammals > Rodents)
Genes are placed on KEGG's reference pathway by orthology. The organism may not use every step.
Class: Pathway map

## CMP-Neu5Ac/Neu5Gc biosynthesis, animals, UDP-GlcNAc => CMP-Neu5Ac => CMP-Neu5Gc (module M00955, complete in this genome)
1) UDP-N-acetyl-alpha-D-glucosamine => N-Acetyl-D-mannosamine. UDP-N-acetyl-alpha-D-glucosamine + H2O <=> N-Acetyl-D-mannosamine + UDP (R00414, EC 3.2.1.183). Catalysed by bifunctional UDP-N-acetylglucosamine 2-epimerase / N-acetylmannosamine kinase: Gne (124964247).
2) N-Acetyl-D-mannosamine => N-Acetyl-D-mannosamine 6-phosphate. ATP + N-Acetyl-D-mannosamine <=> ADP + N-Acetyl-D-mannosamine 6-phosphate (R02705, EC 2.7.1.60). Catalysed by bifunctional UDP-N-acetylglucosamine 2-epimerase / N-acetylmannosamine kinase: Gne.
3) N-Acetyl-D-mannosamine 6-phosphate => N-Acetylneuraminate 9-phosphate. N-Acetylneuraminate 9-phosphate + Orthophosphate <=> N-Acetyl-D-mannosamine 6-phosphate + Phosphoenolpyruvate + H2O (R04435, EC 2.5.1.56, 2.5.1.57). Catalysed by sialic acid synthase: Nans (124964919).
4) N-Acetylneuraminate 9-phosphate => N-Acetylneuraminate. N-Acetylneuraminate 9-phosphate + H2O <=> N-Acetylneuraminate + Orthophosphate (R01805, EC 3.1.3.29). Catalysed by N-acylneuraminate-9-phosphatase: Nanp (124977333).
5) N-Acetylneuraminate <=> CMP-N-acetylneuraminate. CTP + N-Acetylneuraminate <=> Diphosphate + CMP-N-acetylneuraminate (R01117, EC 2.7.7.43). Catalysed by N-acylneuraminate/3-deoxy-D-glycero-D-galacto-nononate cytidylyltransferase: Cmas (124984040).
6) CMP-N-acetylneuraminate <=> CMP-N-glycoloylneuraminate. CMP-N-acetylneuraminate + 2 Ferrocytochrome b5 + Oxygen + 2 H+ <=> CMP-N-glycoloylneuraminate + 2 Ferricytochrome b5 + H2O (R01115, EC 1.14.18.2). Catalysed by CMP-N-acetylneuraminate monooxygenase: 124988806.

## UDP-GlcNAc biosynthesis, eukaryotes, Fru-6P => UDP-GlcNAc (module M00892, complete in this genome)
1) D-Fructose 6-phosphate => D-Glucosamine 6-phosphate. L-Glutamine + D-Fructose 6-phosphate <=> L-Glutamate + D-Glucosamine 6-phosphate (R00768, EC 2.6.1.16). Catalysed by glutamine---fructose-6-phosphate transaminase (isomerizing): Gfpt1 (124963150), Gfpt2 (124987277).
2) D-Glucosamine 6-phosphate => N-Acetyl-D-glucosamine 6-phosphate. Acetyl-CoA + D-Glucosamine 6-phosphate <=> CoA + N-Acetyl-D-glucosamine 6-phosphate (R02058, EC 2.3.1.4). Catalysed by glucosamine-phosphate N-acetyltransferase: Gnpnat1 (124976201).
3) N-Acetyl-D-glucosamine 6-phosphate <=> N-Acetyl-alpha-D-glucosamine 1-phosphate (R08193, EC 5.4.2.3). Catalysed by phosphoacetylglucosamine mutase: Pgm3 (124989649).
4) N-Acetyl-alpha-D-glucosamine 1-phosphate => UDP-N-acetyl-alpha-D-glucosamine. UTP + N-Acetyl-alpha-D-glucosamine 1-phosphate <=> Diphosphate + UDP-N-acetyl-alpha-D-glucosamine (R00416, EC 2.7.7.23). Catalysed by UDP-N-acetylglucosamine/UDP-N-acetylgalactosamine diphosphorylase: Uap1l1 (124964281), Uap1 (124987501).

## UDP-Glc biosynthesis, Glc => UDP-Glc (module M00549, complete in this genome)
1) alpha-D-Glucose => alpha-D-Glucose 6-phosphate. ATP + alpha-D-Glucose <=> ADP + alpha-D-Glucose 6-phosphate (R01786, EC 2.7.1.1, 2.7.1.2). Catalysed by hexokinase: Hk2 (124963144), Hk1 (124984677), Hkdc1 (124984933), Hk3 (124986673); glucokinase: Gck (124990937).
2) alpha-D-Glucose 6-phosphate => D-Glucose 1-phosphate. D-Glucose 1-phosphate <=> alpha-D-Glucose 6-phosphate (R00959, EC 5.4.2.2). Catalysed by phosphoglucomutase: 124961334, Pgm1 (124986793); phosphoglucomutase / phosphopentomutase: Pgm2 (124994957).
3) D-Glucose 1-phosphate => UDP-glucose. UTP + D-Glucose 1-phosphate <=> Diphosphate + UDP-glucose (R00289, EC 2.7.7.9). Catalysed by UTP--glucose-1-phosphate uridylyltransferase: Ugp2 (124962978).

## GDP-Man biosynthesis, Man => GDP-Man (module M01015, complete in this genome)
1) D-Mannose => D-Mannose 6-phosphate. ATP + D-Mannose <=> ADP + D-Mannose 6-phosphate (R01326, EC 2.7.1.1). Catalysed by hexokinase: Hk2, Hk1, Hkdc1, Hk3.
2) D-Mannose 6-phosphate <=> D-Mannose 1-phosphate (R01818, EC 5.4.2.8). Catalysed by phosphomannomutase: Pmm2 (124969837), Pmm1 (124983263), 124991314.
3) D-Mannose 1-phosphate => GDP-mannose. GTP + D-Mannose 1-phosphate <=> Diphosphate + GDP-mannose (R00885, EC 2.7.7.13). Catalysed by mannose-1-phosphate guanylyltransferase: Gmppa (124979962), Gmppb (124993382).

## UDP-Gal biosynthesis, Gal => UDP-Gal (module M00554, complete in this genome)
1) alpha-D-Galactose => alpha-D-Galactose 1-phosphate. ATP + alpha-D-Galactose <=> ADP + alpha-D-Galactose 1-phosphate (R01092, EC 2.7.1.6). Catalysed by galactokinase: Galk1 (124981335).
2) alpha-D-Galactose 1-phosphate => UDP-alpha-D-galactose. UDP-glucose + alpha-D-Galactose 1-phosphate <=> D-Glucose 1-phosphate + UDP-alpha-D-galactose (R00955, EC 2.7.7.12). Catalysed by UDPglucose--hexose-1-phosphate uridylyltransferase: Galt (124964013).

## GDP-L-Fuc biosynthesis, GDP-Man => GDP-L-Fuc (module M01016, complete in this genome)
1) GDP-mannose => GDP-4-dehydro-6-deoxy-D-mannose. GDP-mannose <=> GDP-4-dehydro-6-deoxy-D-mannose + H2O (R00888, EC 4.2.1.47). Catalysed by GDPmannose 4,6-dehydratase: Gmds (124988826).
2) GDP-4-dehydro-6-deoxy-D-mannose => GDP-L-fucose. GDP-L-fucose + NADP+ <=> GDP-4-dehydro-6-deoxy-D-mannose + NADPH + H+ (R05692, EC 1.1.1.271). Catalysed by GDP-L-fucose synthase: Gfus (124962169).

## GDP-L-Fuc biosynthesis, L-Fuc => GDP-L-Fuc (module M01001, complete in this genome)
1) L-Fucose => L-Fucose 1-phosphate. ATP + L-Fucose <=> ADP + L-Fucose 1-phosphate (R03161, EC 2.7.1.52). Catalysed by fucokinase: Fcsk (124966567).
2) L-Fucose 1-phosphate => GDP-L-fucose. GTP + L-Fucose 1-phosphate <=> Diphosphate + GDP-L-fucose (R01951, EC 2.7.7.30). Catalysed by fucose-1-phosphate guanylyltransferase: Fpgt (124986725).

## UDP-Xyl/L-Ara biosynthesis, UDP-Glc => UDP-Xyl => UDP-L-Ala (module M00997, partly present)
1) UDP-glucose => UDP-glucuronate. UDP-glucose + H2O + 2 NAD+ <=> UDP-glucuronate + 2 NADH + 2 H+ (R00286, EC 1.1.1.22). Catalysed by UDPglucose 6-dehydrogenase: 124960670, Ugdh (124994931).
2) UDP-glucuronate => UDP-D-xylose. UDP-glucuronate <=> UDP-D-xylose + CO2 (R01384, EC 4.1.1.35). Catalysed by UDP-glucuronate decarboxylase: Uxs1 (124963090).
3) UDP-D-xylose <=> UDP-L-arabinose. Reaction R01473. No gene is listed for this step.

## Further reactions
- dTDP-glucose => dTDP-4-oxo-6-deoxy-D-glucose. dTDP-glucose <=> dTDP-4-oxo-6-deoxy-D-glucose + H2O (R06513, EC 4.2.1.46). Catalysed by dTDP-glucose 4,6-dehydratase: Tgds (124985063).
- D-Fructose 6-phosphate <=> D-Mannose 6-phosphate. D-Mannose 6-phosphate <=> D-Fructose 6-phosphate (R00772, EC 5.3.1.8). Catalysed by mannose-6-phosphate isomerase: Mpi (124977057).
- N-Acetyl-alpha-D-galactosamine 1-phosphate => UDP-N-acetyl-D-galactosamine. UTP + N-Acetyl-alpha-D-galactosamine 1-phosphate <=> Diphosphate + UDP-N-acetyl-D-galactosamine (R10183, EC 2.7.7.83). Catalysed by UDP-N-acetylglucosamine/UDP-N-acetylgalactosamine diphosphorylase: Uap1l1, Uap1.
- D-Mannose 6-phosphate => 3-Deoxy-D-glycero-D-galacto-non-2-ulopyranosonate 9-phosphate. Phosphoenolpyruvate + D-Mannose 6-phosphate + H2O <=> 3-Deoxy-D-glycero-D-galacto-non-2-ulopyranosonate 9-phosphate + Orthophosphate (R11439, EC 2.5.1.132). Catalysed by sialic acid synthase: Nans.
- 3-Deoxy-D-glycero-D-galacto-non-2-ulopyranosonate => CMP-3-deoxy-D-glycero-D-galacto-non-2-ulopyranosonate. CTP + 3-Deoxy-D-glycero-D-galacto-non-2-ulopyranosonate <=> Diphosphate + CMP-3-deoxy-D-glycero-D-galacto-non-2-ulopyranosonate (R11441, EC 2.7.7.92). Catalysed by N-acylneuraminate/3-deoxy-D-glycero-D-galacto-nononate cytidylyltransferase: Cmas.
- myo-Inositol => D-Glucuronate. myo-Inositol + Oxygen <=> D-Glucuronate + H2O (R01184, EC 1.13.99.1). Catalysed by inositol oxygenase: Miox (124982995).
- N-Acetyl-D-glucosamine => N-Acetyl-D-glucosamine 6-phosphate. ATP + N-Acetyl-D-glucosamine <=> ADP + N-Acetyl-D-glucosamine 6-phosphate (R01201, EC 2.7.1.59). Catalysed by N-acetylglucosamine kinase: Nagk (124963186).
- UDP-glucose <=> UDP-alpha-D-galactose (R00291, EC 5.1.3.2). Catalysed by UDP-glucose 4-epimerase: Gale (124985286).
- alpha-D-Glucose 6-phosphate <=> D-Fructose 6-phosphate (R13199, EC 5.3.1.9). Catalysed by glucose-6-phosphate isomerase: Gpi (124966067), 124994428.
- D-Fructose => D-Fructose 6-phosphate. ATP + D-Fructose <=> ADP + D-Fructose 6-phosphate (R00760, EC 2.7.1.1). Catalysed by hexokinase: Hk2, Hk1, Hkdc1, Hk3.
- D-Glucosamine => D-Glucosamine 6-phosphate. ATP + D-Glucosamine <=> ADP + D-Glucosamine 6-phosphate (R01961, EC 2.7.1.1). Catalysed by hexokinase: Hk2, Hk1, Hkdc1, Hk3.
- N-Acetyl-D-galactosamine => N-Acetyl-alpha-D-galactosamine 1-phosphate. N-Acetyl-D-galactosamine + ATP <=> N-Acetyl-alpha-D-galactosamine 1-phosphate + ADP (R08967, EC 2.7.1.157). Catalysed by N-acetylgalactosamine kinase: Galk2 (124975956).

## Modules complete in this genome
- UDP-Glc biosynthesis, Glc => UDP-Glc (M00549)
- UDP-Gal biosynthesis, Gal => UDP-Gal (M00554)
- UDP-GlcNAc biosynthesis, eukaryotes, Fru-6P => UDP-GlcNAc (M00892)
- CMP-Neu5Ac/Neu5Gc biosynthesis, animals, UDP-GlcNAc => CMP-Neu5Ac => CMP-Neu5Gc (M00955)
- GDP-L-Fuc biosynthesis, GDP-Man => GDP-L-Fuc (M01016)
- UDP-GlcNAc biosynthesis, GlcNAc => UDP-GlcNAc (M01003)
- GDP-Man biosynthesis, Man => GDP-Man (M01015)
- GDP-L-Fuc biosynthesis, L-Fuc => GDP-L-Fuc (M01001)
- GDP-Man biosynthesis, Fru-6P => GDP-Man (M01000)
